A KEGG organism pathway
Organism: Paenarthrobacter sp. YJN-D (Prokaryotes > Bacteria > Actinomycetota > Paenarthrobacter)
Derived from the reference map by orthology, which does not show that the pathway is active here.
Only part of this genome's gene assignments is listed here.

Reaction sequence 1:
1. L-Glutamate => L-Glutamyl 5-phosphate. ATP + L-Glutamate <=> ADP + L-Glutamyl 5-phosphate (R00239, EC 2.7.2.11). Catalysed by glutamate 5-kinase: HMI60_04250.
2. L-Glutamyl 5-phosphate => L-Glutamate 5-semialdehyde. L-Glutamate 5-semialdehyde + Orthophosphate + NADP+ <=> L-Glutamyl 5-phosphate + NADPH + H+ (R03313, EC 1.2.1.41). Catalysed by glutamate-5-semialdehyde dehydrogenase: HMI60_04245.
3. L-Glutamate 5-semialdehyde <=> (S)-1-Pyrroline-5-carboxylate. L-Glutamate 5-semialdehyde <=> (S)-1-Pyrroline-5-carboxylate + H2O (R03314). Non-enzymatic.
4. (S)-1-Pyrroline-5-carboxylate <=> L-Proline. L-Proline + NADP+ <=> (S)-1-Pyrroline-5-carboxylate + NADPH + H+ (R01251, EC 1.5.1.2). Catalysed by pyrroline-5-carboxylate reductase: HMI60_16000.

Reaction sequence 2:
1. L-Proline => (S)-1-Pyrroline-5-carboxylate. L-Proline + Quinone <=> (S)-1-Pyrroline-5-carboxylate + Hydroquinone (R01253, EC 1.5.5.2). Catalysed by RHH-type transcriptional regulator, proline utilization regulon repressor / proline dehydrogenase / delta 1-pyrroline-5-carboxylate dehydrogenase: HMI60_07140.
2. (S)-1-Pyrroline-5-carboxylate <=> L-Glutamate 5-semialdehyde. L-Glutamate 5-semialdehyde <=> (S)-1-Pyrroline-5-carboxylate + H2O (R03314). Non-enzymatic.
3. L-Glutamate 5-semialdehyde => L-Glutamate. L-Glutamate 5-semialdehyde + NADP+ + H2O <=> L-Glutamate + NADPH + H+ (R13148, EC 1.2.1.88). Catalysed by RHH-type transcriptional regulator, proline utilization regulon repressor / proline dehydrogenase / delta 1-pyrroline-5-carboxylate dehydrogenase: HMI60_07140.

Further reactions:
- N4-Acetylaminobutanal => 4-Acetamidobutanoate. N4-Acetylaminobutanal + NAD+ + H2O <=> 4-Acetamidobutanoate + NADH + H+ (R05050, EC 1.2.1.3). Catalysed by aldehyde dehydrogenase (NAD+): HMI60_02545.
- (S)-1-Pyrroline-5-carboxylate <=> L-Proline. L-Proline + NAD+ <=> (S)-1-Pyrroline-5-carboxylate + NADH + H+ (R01248, EC 1.5.1.2). Catalysed by pyrroline-5-carboxylate reductase: HMI60_16000.
- 4-Guanidinobutanamide => 4-Guanidinobutanoate. 4-Guanidinobutanamide + H2O <=> 4-Guanidinobutanoate + Ammonia (R03180, EC 3.5.1.4). Catalysed by amidase: HMI60_00615, HMI60_08080, HMI60_20915.
- Agmatine => N-Carbamoylputrescine. Agmatine + H2O <=> N-Carbamoylputrescine + Ammonia (R01416, EC 3.5.3.12). Catalysed by agmatine deiminase: HMI60_08660.
- N-Carbamoylputrescine => Putrescine. N-Carbamoylputrescine + H2O <=> Putrescine + CO2 + Ammonia (R01152, EC 3.5.1.53). Catalysed by N-carbamoylputrescine amidase: HMI60_08665.
- Putrescine => 4-Aminobutyraldehyde. Putrescine + Oxygen + H2O <=> 4-Aminobutyraldehyde + Ammonia + Hydrogen peroxide (R01151, EC 1.4.3.10). Catalysed by putrescine oxidase: HMI60_00190.
- 4-Aminobutyraldehyde => 4-Aminobutanoate. 4-Aminobutyraldehyde + NADP+ + H2O <=> 4-Aminobutanoate + NADPH + H+ (R01986, EC 1.2.1.3). Catalysed by aldehyde dehydrogenase (NAD+): HMI60_02545.
- 4-Aminobutyraldehyde => 4-Aminobutanoate. 4-Aminobutyraldehyde + NAD+ + H2O <=> 4-Aminobutanoate + NADH + H+ (R02549, EC 1.2.1.3). Catalysed by aldehyde dehydrogenase (NAD+): HMI60_02545.
- Creatine => Urea + Sarcosine. Creatine + H2O <=> Sarcosine + Urea (R01566, EC 3.5.3.3). Catalysed by creatinase: HMI60_18525.
- Creatinine => N-Methylhydantoin. Creatinine + H2O <=> N-Methylhydantoin + Ammonia (R02922, EC 3.5.4.21). Catalysed by cytosine/creatinine deaminase: HMI60_09470.
- L-Glutamate 5-semialdehyde => L-Glutamate. L-Glutamate 5-semialdehyde + NAD+ + H2O <=> L-Glutamate + NADH + H+ (R00245, EC 1.2.1.88). Catalysed by RHH-type transcriptional regulator, proline utilization regulon repressor / proline dehydrogenase / delta 1-pyrroline-5-carboxylate dehydrogenase: HMI60_07140.
- (S)-1-Pyrroline-5-carboxylate => L-Glutamate. (S)-1-Pyrroline-5-carboxylate + NAD+ + 2 H2O <=> L-Glutamate + NADH + H+ (R00707, EC 1.2.1.88). Catalysed by RHH-type transcriptional regulator, proline utilization regulon repressor / proline dehydrogenase / delta 1-pyrroline-5-carboxylate dehydrogenase: HMI60_07140.
- L-1-Pyrroline-3-hydroxy-5-carboxylate => Hydroxyproline. Hydroxyproline + NAD+ <=> L-1-Pyrroline-3-hydroxy-5-carboxylate + NADH + H+ (R03291, EC 1.5.1.2). Catalysed by pyrroline-5-carboxylate reductase: HMI60_16000.
- L-1-Pyrroline-3-hydroxy-5-carboxylate => Hydroxyproline. Hydroxyproline + NADP+ <=> L-1-Pyrroline-3-hydroxy-5-carboxylate + NADPH + H+ (R03293, EC 1.5.1.2). Catalysed by pyrroline-5-carboxylate reductase: HMI60_16000.
- L-4-Hydroxyglutamate semialdehyde => L-erythro-4-Hydroxyglutamate. L-erythro-4-Hydroxyglutamate + NADH + H+ <=> L-4-Hydroxyglutamate semialdehyde + NAD+ + H2O (R05051, EC 1.2.1.88). Catalysed by RHH-type transcriptional regulator, proline utilization regulon repressor / proline dehydrogenase / delta 1-pyrroline-5-carboxylate dehydrogenase: HMI60_07140.
- L-erythro-4-Hydroxyglutamate => (4R)-4-Hydroxy-2-oxoglutarate. L-erythro-4-Hydroxyglutamate + 2-Oxoglutarate <=> (4R)-4-Hydroxy-2-oxoglutarate + L-Glutamate (R05052, EC 2.6.1.1). Catalysed by aspartate aminotransferase: HMI60_11595, HMI60_14405, HMI60_18945.
- L-1-Pyrroline-3-hydroxy-5-carboxylate => L-erythro-4-Hydroxyglutamate. L-1-Pyrroline-3-hydroxy-5-carboxylate + NAD+ + 2 H2O <=> L-erythro-4-Hydroxyglutamate + NADH + H+ (R04444, EC 1.2.1.88). Catalysed by RHH-type transcriptional regulator, proline utilization regulon repressor / proline dehydrogenase / delta 1-pyrroline-5-carboxylate dehydrogenase: HMI60_07140.
- L-1-Pyrroline-3-hydroxy-5-carboxylate => L-erythro-4-Hydroxyglutamate. L-1-Pyrroline-3-hydroxy-5-carboxylate + NADP+ + 2 H2O <=> L-erythro-4-Hydroxyglutamate + NADPH + H+ (R04445, EC 1.2.1.88). Catalysed by RHH-type transcriptional regulator, proline utilization regulon repressor / proline dehydrogenase / delta 1-pyrroline-5-carboxylate dehydrogenase: HMI60_07140.

Other genes on the map:
- speB (HMI60_09225): (GenBank) agmatinase [K25365; EC 3.5.3.7, 3.5.3.10]
- speB (HMI60_19270): (GenBank) agmatinase [K25365; EC 3.5.3.7, 3.5.3.10]

This pathway is Arginine and proline metabolism - Paenarthrobacter sp. YJN-D.
KEGG pathway payn00330
Class: Metabolism > Amino acid metabolism

Modules complete in this genome:
- Proline biosynthesis, glutamate => proline (M00015)
- Proline degradation, proline => glutamate (M00970)
